Pentose phosphate pathway in Thermotoga maritima MSB8
Subsystem of bigg_iLJ478-sbml3 (dengxiao01/model_contorl), a genome-scale metabolic model of Thermotoga maritima MSB8. It holds 10 reactions and 12 genes.
The model file names no subsystems; reactions are grouped by the subsystem or pathway that their identifiers have in BiGG, VMH, KEGG or MetaCyc, so a group may be only a fragment of its pathway.

- beta-D-fructose 6-phosphate + 2 H(+) + D-erythrose 4-phosphate ⇌ D-sedoheptulose 7-phosphate + glyceraldehyde 3-phosphate in the cytoplasm. mnxr146501c3 (EC 2.2.1.2), encoded by tal;TM_0295.
- alpha-D-ribose 5-phosphate + D-xylulose 5-phosphate ⇌ D-sedoheptulose 7-phosphate + glyceraldehyde 3-phosphate in the cytoplasm. mnxr104868c3 (EC 2.2.1.1), encoded by TM_1762 or (TM0953 and TM0954).
- 2 H(+) + 2-dehydro-3-deoxy-6-phospho-D-gluconate ⇌ pyruvate + glyceraldehyde 3-phosphate in the cytoplasm. mnxr153443c3 (EC 4.1.2.14, 4.1.2.55), encoded by TM_0066.
- D-erythrose 4-phosphate + dihydroxyacetone phosphate ⇌ sedoheptulose 1,7-bisphosphate in the cytoplasm. mnxr146784c3 (EC 4.1.2.-, 4.1.2.13), encoded by TM_0273.
- alpha-D-ribose 5-phosphate ⇌ D-ribulose 5-phosphate + 2 H(+) in the cytoplasm. mnxr189850c3 (EC 5.3.1.6), encoded by TM_1080.
- D-ribulose 5-phosphate ⇌ D-xylulose 5-phosphate in the cytoplasm. mnxr104083c3 (EC 5.1.3.1), encoded by rpe;TM_1718.
- D-glucose 6-phosphate + NADP(+) → 6-phospho-D-glucono-1,5-lactone + H(+) + NADPH in the cytoplasm. mnxr192434c3 (EC 1.1.1.363, 1.1.1.47, 1.1.1.49), encoded by zwf;TM_1155.
- 6-phospho-D-glucono-1,5-lactone + H2O → H(+) + 6-phospho-D-gluconate in the cytoplasm. mnxr188641c3 (EC 3.1.1.31), encoded by pgl;devB;TM_1154.
- NADP(+) + 6-phospho-D-gluconate → CO2 + D-ribulose 5-phosphate + NADPH in the cytoplasm. mnxr100389c3 (EC 1.1.1.351, 1.1.1.44), encoded by TM_0438.
- 6-phospho-D-gluconate → 2-dehydro-3-deoxy-6-phospho-D-gluconate + H2O in the cytoplasm. mnxr97898c3 (EC 4.2.1.12), encoded by TM_0428.